One subsystem of AGORA2 Escherichia coli 97 0259, a genome-scale metabolic model of Escherichia coli 97 0259, version 2.01: 3 reactions and 2 genes.

- 6,7-dihydrobiopterin + H+ + NADH -> NAD+ + 5,6,7,8-tetrahydrobiopterin in the cytosol. 6, 7-Dihydropteridine Reductase (EC 1.5.1.34), encoded by EC990741_RS13800.
- GTP + H2O -> 7,8-dihydroneopterin 3-triphosphate(4-) + Formate + H+ in the cytosol. GTP Cyclohydrolase I (EC 3.5.4.16), encoded by 869672.4.1947_1.peg.
- 6,7-dihydrobiopterin + H+ + NADPH -> NADP+ + 5,6,7,8-tetrahydrobiopterin in the cytosol. NADPH:6, 7-Dihydropteridine Oxidoreductase Ec:1.5.1.34, encoded by EC990741_RS13800.

Subsystem: Tetrahydrobiopterin metabolism